AGORA2 Streptococcus sanguinis SK150: Arginine and proline metabolism
Organism: Streptococcus sanguinis SK150
20 reactions and 23 genes.

1. 5-deoxyadenosine nuclosidase
   5-Deoxyadenosine + H2O -> 5-deoxyribose + Adenine  (cytosol)

2. acetylglutamate kinase, EC 2.7.2.8
   N-acetyl-L-glutamate(2-) + ATP -> N-acetyl-L-gamma-glutamyl phosphate(3-) + ADP  (cytosol)
   Genes: 888811.3.1682_19_1.peg

3. acetylornithine transaminase, EC 2.6.1.11
   N(2)-acetyl-L-ornithine + 2-Oxoglutarate <-> 2-acetamido-5-oxopentanoate + L-glutamate  (cytosol)
   Genes: 888811.3.1683_7.peg

4. glutamate 5-kinase, EC 2.7.2.11
   ATP + L-glutamate -> ADP + L-Glutamate 5-phosphate  (cytosol)
   Genes: 888811.3.1373.peg

5. Glutamate-5-semialdehyde dehydrogenase, reversible, EC 1.2.1.41
   L-Glutamate 5-phosphate + H+ + NADPH <-> L-Glutamate 5-semialdehyde + NADP+ + phosphate  (cytosol)
   Genes: 888811.3.1372.peg

6. Adenosylmethionine Decarboxylase, EC 4.1.1.50
   S-Adenosyl-L-methionine + H+ -> S-Adenosylmethioninamine + CO2  (cytosol)

7. L-Arginine:glycine amidinotransferase
   4-Aminobutanoate + L-arginine <-> 4-Guanidinobutanoate + Ornithine  (cytosol)
   Genes: WP_032912565.1 or HMPREF9383_RS00645 or HMPREF9383_RS08895

8. ornithine transaminase, EC 2.6.1.13
   2-Oxoglutarate + Ornithine -> L-Glutamate 5-semialdehyde + L-glutamate  (cytosol)

9. Arginine deiminase, EC 3.5.3.6
   L-arginine + H2O -> L-citrulline + Ammonium  (cytosol)
   Genes: (HMPREF9383_RS02720 or WP_002910254.1) or (WP_002910254.1 or HMPREF9383_RS02720)

10. Carbamate kinase, EC 2.7.2.2
   ATP + CO2 + Ammonium <-> ADP + Carbamoyl phosphate + 2 H+  (cytosol)
   Genes: WP_032912492.1 or HMPREF9383_RS02730

11. N-acetylornithine carbamoyltransferase, EC 2.1.3.9
   N(2)-acetyl-L-ornithine + Carbamoyl phosphate -> N-Acetyl-L-citrulline + phosphate  (cytosol)
   Genes: HMPREF9383_RS09015 or WP_002908667.1

12. L-Erythro-4-Hydroxyglutamate:2-Oxoglutarate Aminotransferase, EC 2.6.1.1
   2-Oxoglutarate + erythro-4-hydroxy-L-glutamate(1-) -> 4-hydroxy-2-oxoglutarate(2-) + L-glutamate  (cytosol)
   Genes: WP_002908606.1 or WP_002909519.1 or HMPREF9383_RS05655

13. gamma-glutamyl-gamma aminobutyric acid dehydrogenase, EC 1.2.1.-
   gamma-glutamyl-gamma-butyraldehyde + H2O + NADP+ <-> gamma-glutamyl-gamma aminobutyric acid + 2 H+ + NADPH  (cytosol)
   Genes: WP_032912451.1 or HMPREF9383_RS04900

14. Gamma-glutamyl-gamma aminobutyric acid dehydrogenase, NAD, EC 1.2.1.-
   gamma-glutamyl-gamma-butyraldehyde + H2O + NAD+ <-> gamma-glutamyl-gamma aminobutyric acid + 2 H+ + NADH  (cytosol)
   Genes: HMPREF9383_RS04900 or WP_032912451.1

15. methylthioadenosine nucleosidase, EC 3.2.2.16
   5-Methylthioadenosine + H2O -> 5-Methylthio-D-ribose + Adenine  (cytosol)
   Genes: HMPREF9383_RS06820 and HMPREF9383_RS06820

16. L-ProlineNADP+ 5-oxidoreductase, EC 1.5.1.2
   NADP+ + L-proline <-> 1-Pyrroline-5-carboxylate + 2 H+ + NADPH  (cytosol)
   Genes: WP_002909841.1 or HMPREF9383_RS04335

17. L-ProlineNAD+ 5-Oxidoreductase, EC 1.5.1.2, 1.5.99.8
   NAD+ + L-proline -> 1-Pyrroline-5-carboxylate + 2 H+ + NADH  (cytosol)
   Genes: HMPREF9383_RS04335 or WP_002909841.1

18. Spermidine:putrescine 4-aminobutyltransferase
   Putrescine + Spermidine <-> trimethylenediaminium + Homospermidine  (cytosol)
   Genes: HMPREF9383_RS07230 or WP_032912398.1

19. Putrescine:putrescine 4-aminobutyltransferase (ammonia-forming)
   2 Putrescine <-> Homospermidine + Ammonium  (cytosol)
   Genes: HMPREF9383_RS07230 or WP_032912398.1

20. Succinylarginine dihydrolase, EC 2.6.1.69
   2 H2O + 2 H+ + N2-Succinyl-L-arginine -> CO2 + 2 Ammonium + N2-Succinyl-L-ornithine  (cytosol)
   Genes: HMPREF9383_RS02720 or WP_002910254.1

Genes: 888811.3.1682_19_1.peg, HMPREF9383_RS09015, WP_002908667.1, 888811.3.1683_7.peg, WP_032912565.1, HMPREF9383_RS00645, HMPREF9383_RS08895, HMPREF9383_RS02720, WP_002910254.1, WP_032912492.1, HMPREF9383_RS02730, WP_002908606.1, WP_002909519.1, HMPREF9383_RS05655, 888811.3.1372.peg, WP_032912451.1, HMPREF9383_RS04900, 888811.3.1373.peg, HMPREF9383_RS06820, WP_002909841.1, HMPREF9383_RS04335, HMPREF9383_RS07230, WP_032912398.1